AGORA2 Ruminococcus nov ERR2230055, a genome-scale metabolic model of Ruminococcus nov ERR2230055: subsystems with one or two reactions

Aminobenzoate degradation
- 4-nitrophenyl phosphate(2-) + H2O => H+ + phosphate + 4-Hydroxynitrobenzene, p-Nitrophenol in the cytosol. 4-Nitrophenyl phosphate phosphohydrolase (EC 3.1.3.1, 3.1.3.2, 3.1.3.41), encoded by ERR2230055.contigs.RAST.CDS.1209.

Butanoate metabolism
- Acetoacetyl-CoA + Acetate <=> Acetoacetate + Acetyl-CoA in the cytosol. Acetyl-CoA:acetoacetyl-CoA transferase, reversible (EC 2.8.3.8), encoded by ERR2230055.contigs.RAST.CDS.1292 and unknown gene.
- Acetate + Butanoyl-CoA <=> Acetyl-CoA + Butyrate in the cytosol. Acetyl-CoA:butyrate-CoA transferase, reversible (EC 2.8.3.8), encoded by ERR2230055.contigs.RAST.CDS.1292 and unknown gene.

Glutathione metabolism
- L-cysteinylglycine + H2O => L-cysteine + Glycine in the cytosol. Alanyl Aminopeptidase (Cys-Gly) (EC 3.4.11.1, 3.4.11.2, 3.4.11.23, 3.4.13.-, 3.4.13.18), encoded by ERR2230055.contigs.RAST.CDS.3182 or ERR2230055.contigs.RAST.CDS.2183.
- L-cysteinylglycine + L-glutamate => Reduced glutathione + H2O in the cytosol. Gamma-glutamyltransferase (EC 2.3.2.2), no gene assigned.

Biotin metabolism
- Holocarboxylase (biotin covalent bound to Lys residue of apoC) + ATP + Bicarbonate => ADP + Carboxybiotin-carboxyl-carrier protein + H+ + phosphate in the cytosol. biotin-carboxyl-carrier-protein:carbon-dioxide ligase (ADP-forming), encoded by ERR2230055.contigs.RAST.CDS.1628 and ERR2230055.contigs.RAST.CDS.1722 and unknown gene and ERR2230055.contigs.RAST.CDS.1720.

Benzoate degradation
- 2-Carboxy-2,5-dihydro-5-oxofuran-2-acetate + H+ => 5-Oxo-4,5-dihydrofuran-2-acetate + CO2 in the cytosol. 4-carboxymuconolactone decarboxylase (EC 4.1.1.44), encoded by ERR2230055.contigs.RAST.CDS.663 or ERR2230055.contigs.RAST.CDS.2302.

Methane metabolism
- CoM-S-S-CoB + Dihydromethanophenazine <=> Coenzyme B + Coenzyme M + Methanophenazine in the cytosol. Coenzyme B:coenzyme M:methanophenazine oxidoreductase (EC 1.8.98.1), encoded by ERR2230055.contigs.RAST.CDS.2635 or ERR2230055.contigs.RAST.CDS.2636 or ERR2230055.contigs.RAST.CDS.2637.

Heme synthesis
- Coproporphyrinogen III + 2 H+ + O2 => 2 CO2 + 2 H2O + Protoporphyrinogen IX in the cytosol. Coproporphyrinogen Oxidase (O2 Required) (EC 1.3.3.3), encoded by ERR2230055.contigs.RAST.CDS.450.

Nucleotide sugar metabolism
- dTTP + D-Glucose 1-phosphate + H+ => dTDP-glucose(2-) + Diphosphate in the cytosol. Glucose-1-Phosphate Thymidylyltransferase (EC 2.7.7.24), encoded by ERR2230055.contigs.RAST.CDS.3219.
- dTDP-glucose(2-) => dTDP-4-dehydro-6-deoxy-alpha-D-glucose(2-) + H2O in the cytosol. DTDPglucose 4, 6-Dehydratase (EC 4.2.1.46), encoded by ERR2230055.contigs.RAST.CDS.3221.

tRNA Charging
- ATP + L-glutamate + tRNA (Glu) => AMP + L-Glutamyl-tRNA(Glu) + Diphosphate in the cytosol. Glutamyl-tRNA synthetase (EC 6.1.1.17), encoded by ERR2230055.contigs.RAST.CDS.2958.

Tetrahydrobiopterin metabolism
- GTP + H2O => 7,8-dihydroneopterin 3-triphosphate(4-) + Formate + H+ in the cytosol. GTP Cyclohydrolase I (EC 3.5.4.16), encoded by ERR2230055.contigs.RAST.CDS.2616.

Biosynthesis of siderophore group nonribosomal peptides
- H2O + Isochorismate => 2,3-Dihydro-2,3-dihydroxybenzoate + Pyruvate in the cytosol. isochorismatase (EC 3.3.2.1), encoded by ERR2230055.contigs.RAST.CDS.1497 or ERR2230055.contigs.RAST.CDS.1248.

Lipopolysaccharide biosynthesis
- CTP + 3-Deoxy-D-manno-2-octulosonate => CMP-3-deoxy-D-manno-octulosonate + Diphosphate in the cytosol. 3-deoxy-manno-octulosonate cytidylyltransferase (EC 2.7.7.38), encoded by ERR2230055.contigs.RAST.CDS.2333.
- dTDP-4-dehydro-6-deoxy-L-mannose(2-) + H+ + NADPH <=> dTDP-L-rhamnose + NADP+ in the cytosol. dTDP-4-dehydrorhamnose reductase, reversible (EC 1.1.1.133), encoded by ERR2230055.contigs.RAST.CDS.3220.

Propanoate metabolism
- 2-Oxobutanoate + CoA => Formate + Propanoyl-CoA in the cytosol. 2-Oxobutanoate formate lyase (EC 2.3.1.54), encoded by ERR2230055.contigs.RAST.CDS.736 or ERR2230055.contigs.RAST.CDS.735.
- ADP + Propanoyl phosphate <=> ATP + Propionate in the cytosol. Propionate kinase (EC 2.7.2.1), encoded by ERR2230055.contigs.RAST.CDS.3143.

Glyoxylate and dicarboxylate metabolism
- 2-phosphonatoglycolate(3-) + H2O => glycolate + phosphate in the cytosol. Phosphoglycolate Phosphatase (EC 3.1.3.18), encoded by ERR2230055.contigs.RAST.CDS.967.

Oxidative phosphorylation
- H2O + Diphosphate => H+ + 2 phosphate in the cytosol. Inorganic Diphosphatase (EC 3.6.1.1), encoded by ERR2230055.contigs.RAST.CDS.381.

Naphthalene degradation
- Naphthyl-2-methyl-succinic acid + Succinyl-CoA <=> Naphthyl-2-methyl-succinyl-CoA + Succinate in the cytosol. Acetyl-CoA:acetoacetyl-CoA transferase, alpha subunit (EC 2.8.3.8) (EC 2.8.3.-), encoded by unknown gene and ERR2230055.contigs.RAST.CDS.1292.

ROS detoxification
- 2 H+ + 2 superoxide => Hydrogen peroxide + O2 in the cytosol. Superoxide Dismutase (EC 1.15.1.1), encoded by ERR2230055.contigs.RAST.CDS.274.
- Hydrogen peroxide + Reduced thioredoxin => 2 H2O + Oxidized thioredoxin in the cytosol. hydrogen peroxide reductase (thioredoxin) (EC 1.11.1.7), encoded by ERR2230055.contigs.RAST.CDS.831 or ERR2230055.contigs.RAST.CDS.643.

Thiamine metabolism
- ATP + L-cysteine + 1-deoxy-D-xylulose 5-phosphate + L-tyrosine => 4-Hydroxy-benzyl alcohol + 4-Methyl-5-(2-phosphoethyl)-thiazole + L-alanine + AMP + CO2 + H2O + H+ + Diphosphate in the cytosol. thiazole phosphate synthesis, encoded by (ERR2230055.contigs.RAST.CDS.2905 or ERR2230055.contigs.RAST.CDS.824 or ERR2230055.contigs.RAST.CDS.1212) and unknown genes.
- ATP + Thiamin => AMP + H+ + Thiamine diphosphate in the cytosol. Thiamin Pyrophosphokinase (Ec 2.7.6.2), encoded by ERR2230055.contigs.RAST.CDS.2448.

Sulfur metabolism
- H+ + NADPH + Oxidized thioredoxin <=> NADP+ + Reduced thioredoxin in the cytosol. Thioredoxin reductase (EC 1.8.1.9), encoded by ERR2230055.contigs.RAST.CDS.2168.